Methylglyoxal Metabolism in Clostridium papyrosolvens DSM 2782
Subsystem of EMBL GEMs Clostridium papyrosolvens DSM 2782, a genome-scale metabolic model of Clostridium papyrosolvens DSM 2782. It holds 5 reactions and 8 genes.
The model file names no subsystems; reactions are grouped by the subsystem or pathway that their identifiers have in BiGG, VMH, KEGG or MetaCyc, so a group may be only a fragment of its pathway.

1. Hydroxyacylglutathione hydrolase, EC 3.1.2.6
   H2O + (R)-S-Lactoylglutathione -> Reduced glutathione + H+ + D-Lactate  (cytosol)
   Genes: WP_004617609.1 or WP_004618166.1

2. Methylglyoxal synthase, EC 4.2.3.3
   Dihydroxyacetone phosphate -> Methylglyoxal + Phosphate  (cytosol)
   Genes: WP_004617318.1 or WP_004618739.1 or WP_004620958.1 (can also be spontaneous)

3. Aldose reductase (methylglyoxal), EC 1.1.1.-
   H+ + Methylglyoxal + NADPH -> Acetol + NADP+  (cytosol)
   Genes: WP_004616585.1 or WP_004622284.1

4. D-Lactaldehyde:NAD+ 1-oxidoreductase, EC 1.1.1.79
   H+ + Methylglyoxal + NADH -> D-Lactaldehyde + NAD+  (cytosol)
   Genes: WP_004616478.1

5. Lacaldehyde reductase (R-propane-1,2-diol forming), EC 1.1.1.77
   H+ + D-Lactaldehyde + NADH <-> (R)-Propane-1,2-diol + NAD+  (cytosol)

Genes: WP_004616585.1, WP_004622284.1, WP_004617609.1, WP_004618166.1, WP_004616478.1, WP_004617318.1, WP_004618739.1, WP_004620958.1